One subsystem of KBase model GCF_000212375.1, a genome-scale metabolic model of Porphyromonas asaccharolytica DSM 20707: 14 reactions and 5 genes.
The model file names no subsystems; reactions are grouped by the subsystem or pathway that their identifiers have in BiGG, VMH, KEGG or MetaCyc, so a group may be only a fragment of its pathway.

1. Chorismate hydroxymutase, EC 5.4.4.2, 5.4.99.6
   Chorismate ⇌ Isochorismate  (cytosol)
   Genes: PORAS_RS04640 or PORAS_RS04640

2. 2-succinyl-5-enolpyruvyl-6-hydroxy-3-cyclohexene-1-carboxylate synthase, EC 2.2.1.9
   2-Oxoglutarate + H+ + Isochorismate → CO2 + 2-Succinyl-5-enolpyruvyl-6-hydroxy-3-cyclohexene-1-carboxylate  (cytosol)
   Genes: menD [PORAS_RS04635]

3. 2-succinyl-6-hydroxy-2,4-cyclohexadiene-1-carboxylate synthase, EC 4.2.99.20
   2-Succinyl-5-enolpyruvyl-6-hydroxy-3-cyclohexene-1-carboxylate → Pyruvate + SHCHC  (cytosol)

4. (1R,6R)-6-hydroxy-2-succinylcyclohexa-2,4-diene-1-carboxylate hydrolyase (2-succinylbenzoate-forming), EC 4.2.1.113
   SHCHC → H2O + Succinylbenzoate  (cytosol)
   Genes: PORAS_RS04625

5. O-Succinylbenzoate:CoA ligase (AMP-forming), EC 6.2.1.26
   ATP + CoA + Succinylbenzoate → PPi + AMP + H+ + Succinylbenzoyl-CoA  (cytosol)
   Genes: PORAS_RS04620

6. O-Succinylbenzoyl-CoA 1,4-dihydroxy-2-naphthoate-lyase, EC 4.1.3.36
   Succinylbenzoyl-CoA → CoA + 1-4-Dihydroxy-2-naphthoate  (cytosol)
   Genes: menB [PORAS_RS04630]

7. 4-(2-carboxyphenyl)-4-oxobutanoyl-CoA dehydratase (cyclizing), EC 4.1.3.36
   H+ + Succinylbenzoyl-CoA → H2O + 1,4-Dihydroxy-2-naphthoyl-CoA  (cytosol)
   Genes: menB [PORAS_RS04630]

8. L-Tyrosine:2-oxoglutarate aminotransferase, EC 2.6.1.1, 2.6.1.5, 2.6.1.57
   L-Glutamate + p-hydroxyphenylpyruvate → 2-Oxoglutarate + L-Tyrosine  (cytosol)

9. rxn03397_c0, EC 2.1.1.201
   S-Adenosyl-L-methionine + 2-Octaprenyl-6-methoxy-1,4-benzoquinone → S-Adenosyl-homocysteine + H+ + 2-Octaprenyl-3-methyl-6-methoxy-1,4-benzoquinone  (cytosol)

10. 2-Octaprenyl-3-methyl-6-methoxy-1,4-benzoquinone ,NADPH2:oxygen oxidoreductase, EC 1.14.13.-
   NADPH + O2 + H+ + 2-Octaprenyl-3-methyl-6-methoxy-1,4-benzoquinone → H2O + NADP + 2-Octaprenyl-3-methyl-5-hydroxy-6-methoxy-1,4-benzoquinone  (cytosol)

11. 3-demethylubiquinone-9 3-o-methyltransferase, EC 2.1.1.64
   S-Adenosyl-L-methionine + 2-Octaprenyl-3-methyl-5-hydroxy-6-methoxy-1,4-benzoquinone → S-Adenosyl-homocysteine + H+ + Ubiquinone-8  (cytosol)

12. all-trans-octaprenyl-diphosphate:4-hydroxybenzoate 3-octaprenyltransferase, EC 2.5.1.-, 2.5.1.39
   4-Hydroxybenzoate + Farnesylfarnesylgeraniol → PPi + H+ + 3-Octaprenyl-4-hydroxybenzoate  (cytosol)

13. 3-octaprenyl-4-hydroxybenzoate carboxy-lyase, EC 4.1.1.-
   H+ + 3-Octaprenyl-4-hydroxybenzoate → CO2 + 2-Octaprenylphenol  (cytosol)

14. S-adenosyl-L-methionine:3-(all-trans-octaprenyl)benzene-1,2-diol 2-O-methyltransferase, EC 2.1.1.222
   S-Adenosyl-L-methionine + 2-Octaprenyl-6-hydroxyphenol → S-Adenosyl-homocysteine + H+ + 2-Octaprenyl-6-methoxyphenol  (cytosol)

Subsystem: Ubiquinone and other terpenoid-quinone biosynthesis